Steroid metabolism in Homo sapiens
Subsystem of iPSC_DA (opencobra/cobratoolbox), a genome-scale metabolic model of Homo sapiens. It holds 18 reactions and 21 genes.

1. 17-Beta-Hydroxysteroid Dehydrogenase (Type 7) (HSD17B9r)
   1.5 Oxygen + Androsterone + Proton + Nicotinamide Adenine Dinucleotide Phosphate - Reduced => 2 Water + Nicotinamide Adenine Dinucleotide Phosphate + 16Alpha-Hydroxydehydroepiandrosterone  (endoplasmic reticulum)
   Genes: HSD17B7

2. Steryl-Sulfatase (STS2), EC 3.1.6.2
   Water + Estrone 3-Sulfate => Proton + Estrone + Sulfate  (cytosol)
   Genes: STS

3. Steryl-Sulfatase (RE1099C)
   Water + 17Alpha-Hydroxypregnenolone Sulfate <=> Proton + Sulfate + 17Alpha-Hydroxypregnenolone  (cytosol)
   Genes: STS

4. Steryl-Sulfatase (RE1135C)
   Water + Pregnenolone Sulfate <=> Proton + Sulfate + Pregnenolone  (cytosol)
   Genes: STS

5. UDP-Glucuronosyltransferase 1-10 Precursor, Microsomal (UGT1A10r), EC 2.4.1.17
   Bilirubin + 2 Proton + Uridine-5?-Diphosphate-Glucuronate <=> Mono(Glucosyluronic Acid)Bilirubin + Uridine Diphosphate  (endoplasmic reticulum)
   Genes: UGT1A8

6. UDP-Glucuronosyltransferase 1-10 Precursor, Microsomal (UGT1A3r), EC 2.4.1.17
   Androsterone + Uridine-5?-Diphosphate-Glucuronate => Androsterone 3-Glucosiduronic Acid + Uridine Diphosphate  (endoplasmic reticulum)
   Genes: (UGT2B7) or (UGT1A10) or (UGT2B28) or (UGT1A8) or (UGT2B17)

7. UDP-Glucuronosyltransferase 1-10 Precursor, Microsomal (UGT1A4r), EC 2.4.1.17
   Testosterone + Uridine-5?-Diphosphate-Glucuronate => Uridine Diphosphate + Testosterone 3-Glucosiduronic Acid  (endoplasmic reticulum)
   Genes: (UGT1A10) or (UGT2B28) or (UGT1A8)

8. UDP-Glucuronosyltransferase 1-10 Precursor, Microsomal (UGT1A7r), EC 2.4.1.17
   Uridine-5?-Diphosphate-Glucuronate + 3Alpha-Hydroxy-5Beta-Androstan-17-One => 3Alpha-Hydroxy-5Beta-Androstan-17-One 3-Glucosiduronic Acid + Uridine Diphosphate  (endoplasmic reticulum)
   Genes: (UGT1A10) or (UGT1A8)

9. UDP-Glucuronosyltransferase 1-10 Precursor, Microsomal (UGT1A8r), EC 2.4.1.17
   Estriol + Uridine-5?-Diphosphate-Glucuronate => 16-Glucuronide-Estriol + Uridine Diphosphate  (endoplasmic reticulum)
   Genes: (UGT2B4) or (UGT1A10) or (UGT2B28) or (UGT1A8)

10. UDP-Glucuronosyltransferase 1-10 Precursor, Microsomal (UGT1A9r)
   17Beta-Hydroxy-5Alpha-Androstan-3-One + Uridine-5?-Diphosphate-Glucuronate => 5Alpha-Dihydrotestosterone Glucuronide + Uridine Diphosphate  (endoplasmic reticulum)
   Genes: UGT2B28

11. 17Beta-Estradiol 17-Dehydrogenase (RE2766C), EC 1.1.1.64
   Nicotinamide Adenine Dinucleotide Phosphate + Testosterone <=> Proton + Nicotinamide Adenine Dinucleotide Phosphate - Reduced + Androst-4-Ene-3,17-Dione  (cytosol)
   Genes: RDH8

12. HMR_1924
   Cholesterol + Star => Cholesterol-Star  (cytosol)
   Genes: STARD7 or STARD8 or STARD13 or STAR or STARD9 or STARD4 or STARD5 or STARD6 or STARD10

13. HMR_1926
   Cholesterol-Star => Cholesterol + Star  (mitochondrion)

14. Cytochrome P450 11A1, Mitochondrial [Precursor] (P45011A1m)
   2 Oxygen + Proton + Nicotinamide Adenine Dinucleotide Phosphate - Reduced + Cholesterol => 2 Water + Nicotinamide Adenine Dinucleotide Phosphate + 4-Methylpentanal + Pregnenolone  (mitochondrion)
   Genes: CYP11A1

15. Transferred to 1.3.1.30 And 1.3.1.22 (HMR_2002)
   Nicotinamide Adenine Dinucleotide Phosphate + 5Alpha-Pregnane-3,20-Dione <=> Proton + Nicotinamide Adenine Dinucleotide Phosphate - Reduced + Progesterone  (cytosol)

16. Steroid 17Alpha-Monooxygenase (HMR_1981)
   Oxygen + Proton + Nicotinamide Adenine Dinucleotide Phosphate - Reduced + Progesterone => Water + Nicotinamide Adenine Dinucleotide Phosphate + 17Alpha-Hydroxyprogesterone  (cytosol)
   Genes: CYP17A1

17. Steroid 21-Monooxygenase (HMR_1988)
   Oxygen + Proton + Nicotinamide Adenine Dinucleotide Phosphate - Reduced + 17Alpha-Hydroxyprogesterone => 11-Deoxycortisol + Water + Nicotinamide Adenine Dinucleotide Phosphate  (cytosol)
   Genes: CYP21A2 or CYP21A2 or CYP21A2

18. Steroid 21-Monooxygenase (HMR_2007)
   Oxygen + Proton + Nicotinamide Adenine Dinucleotide Phosphate - Reduced + Progesterone => 11-Deoxycorticosterone + Water + Nicotinamide Adenine Dinucleotide Phosphate  (cytosol)
   Genes: CYP21A2 or CYP21A2 or CYP21A2

Genes: HSD17B7, CYP11A1, STS, UGT1A8, UGT2B7, UGT1A10, UGT2B28, UGT2B17, UGT2B4, RDH8, STARD7, STARD8, STARD13, STAR, STARD9, STARD4, STARD5, STARD6, STARD10, CYP17A1, CYP21A2